Phenylalanine metabolism in Escherichia coli 1 2741
Subsystem of AGORA2 Escherichia coli 1 2741, a genome-scale metabolic model of Escherichia coli 1 2741, version 2.01. It holds 34 reactions and 38 genes.

1. 3-hydroxycinnamate hydroxylase (3HCINNMH), EC 1.14.13.-
   3-hydroxycinnamic acid + H+ + NADH + O2 -> 2,3-dihydroxicinnamic acid + H2O + NAD+  (cytosol)
   Genes: EC12741_RS19490

2. 2,3-dihydroxycinnamate 1,2-dioxygenase (DHCINDO), EC 1.13.11.16
   2,3-dihydroxicinnamic acid + O2 -> H+ + 2-hydroxy-6-ketononatrienedioate  (cytosol)
   Genes: EC12741_RS19485

3. 2-hydroxy-6-ketononotrienedioate hydrolase (HKNTDH), EC 3.7.1.14
   H2O + 2-hydroxy-6-ketononatrienedioate -> Fumarate + H+ + 2-Oxopent-4-enoate  (cytosol)
   Genes: EC12741_RS19480

4. 2-oxopent-4-enoate hydratase (OP4ENH), EC 4.2.1.80
   H2O + 2-Oxopent-4-enoate -> 4-Hydroxy-2-oxopentanoate  (cytosol)
   Genes: EC12741_RS19475 or WP_000160738.1

5. 4-hydroxy-2-oxopentanoate aldolase (HOPNTAL), EC 4.1.3.39
   4-Hydroxy-2-oxopentanoate -> Acetaldehyde + Pyruvate  (cytosol)
   Genes: (WP_001013506.1 or EC12741_RS19465) or (EC12741_RS19465 or WP_001013506.1)

6. 3-(3-hydroxy-phenyl)propionate hydroxylase (3HPPPNH), EC 1.14.13.-
   3-(3-hydroxy-phenyl)propionate + H+ + NADH + O2 -> 3-(2,3-Dihydroxyphenyl)propanoate + H2O + NAD+  (cytosol)
   Genes: EC12741_RS19490

7. 2,3-dihydroxypheylpropionate 1,2-dioxygenase (HPPPNDO), EC 1.13.11.16
   3-(2,3-Dihydroxyphenyl)propanoate + O2 -> H+ + 2-Hydroxy-6-oxonona-2,4-diene-1,9-dioate  (cytosol)
   Genes: EC12741_RS19485

8. 2-hydroxy-6-ketonona-2,4-dienedioic acid hydrolase (HKNDDH), EC 3.7.1.-
   H2O + 2-Hydroxy-6-oxonona-2,4-diene-1,9-dioate -> H+ + 2-Oxopent-4-enoate + Succinate  (cytosol)
   Genes: EC12741_RS19480

9. Cinnamate dioxygenase (CINNDO), EC 1.14.12.19, 1.14.12.-
   trans-Cinnamate + H+ + NADH + O2 -> cis-3-(3-carboxyethenyl)-3,5-cyclohexadiene-1,2-diol + NAD+  (cytosol)
   Genes: EC12741_RS18310 or EC12741_RS18315

10. 2,3-dihydroxycinnamate dehydrogenase (DHCIND), EC 1.3.1.87
   cis-3-(3-carboxyethenyl)-3,5-cyclohexadiene-1,2-diol + NAD+ -> 2,3-dihydroxicinnamic acid + H+ + NADH  (cytosol)
   Genes: EC12741_RS18325

11. 3-deoxy-D-arabino-heptulosonate 7-phosphate synthetase (DDPA), EC 4.1.2.15
   D-Erythrose 4-phosphate + H2O + Phosphoenolpyruvate -> 2-Dehydro-3-deoxy-D-arabino-heptonate 7-phosphate + phosphate  (cytosol)
   Genes: (EC12741_RS13725 or EC12741_RS06315 or EC12741_RS03600) and unknown genes

12. 3-dehydroquinate synthase (DHQS), EC 4.2.3.4
   2-Dehydro-3-deoxy-D-arabino-heptonate 7-phosphate -> 3-Dehydroquinate + phosphate  (cytosol)
   Genes: EC12741_RS10715 or WP_000439850.1

13. 3-dehydroquinate dehydratase, irreversible (DHQTi), EC 4.2.1.10
   3-Dehydroquinate -> 3-Dehydroshikimate + H2O  (cytosol)
   Genes: EC12741_RS13670

14. shikimate dehydrogenase (SHK3Dr), EC 1.1.1.25
   3-Dehydroshikimate + H+ + NADPH <-> NADP+ + Shikimate  (cytosol)
   Genes: EC12741_RS11150 or EC12741_RS13665 or WP_000432881.1 or WP_000383469.1

15. shikimate:NAD+ 3-oxidoreductase (SHK3OR)
   NAD+ + Shikimate <-> 3-Dehydroshikimate + H+ + NADH  (cytosol)
   Genes: WP_000383469.1

16. shikimate kinase (SHKK), EC 2.7.1.71
   ATP + Shikimate -> ADP + H+ + Shikimate 5-phosphate  (cytosol)
   Genes: 869669.4.3388_1.peg

17. 3-phosphoshikimate 1-carboxyvinyltransferase (PSCVT), EC 2.5.1.19
   Phosphoenolpyruvate + Shikimate 5-phosphate <-> 5-O-(1-Carboxyvinyl)-3-phosphoshikimate + phosphate  (cytosol)
   Genes: 869669.4.5095.peg

18. chorismate synthase (CHORS), EC 4.2.3.5
   5-O-(1-Carboxyvinyl)-3-phosphoshikimate -> chorismate + phosphate  (cytosol)
   Genes: 869669.4.2020_9.peg

19. chorismate mutase (CHORM), EC 5.4.99.5
   chorismate -> Prephenate  (cytosol)
   Genes: 869669.4.4346_10_13.peg or 869669.4.4347_10_23.peg

20. L-arogenate aminotransferase (LAGAT)
   L-Arogenate + 2-Oxoglutarate <-> L-glutamate + Prephenate  (cytosol)
   Genes: EC12741_RS12120 or WP_001364310.1

21. 3,4-Dihydroxy-L-phenylalanine:2-oxoglutarate aminotransferase (DHPHEOGAT)
   2 L-dopa + 2 2-Oxoglutarate <-> 2 3-(4-hydroxyphenyl)pyruvate + 2 L-glutamate + O2  (cytosol)
   Genes: WP_000057129.1

22. Phenylalanine Transaminase (PHETA1), EC 2.6.1.1, 2.6.1.42, 2.6.1.5, 2.6.1.57, 2.6.1.58, 2.6.1.9
   2-Oxoglutarate + L-phenylalanine <-> L-glutamate + keto-phenylpyruvate  (cytosol)
   Genes: 869669.4.2419_20.peg or 869669.4.4165_16.peg or 869669.4.4618_21.peg or 869669.4.5115_21.peg or 869669.4.856_21.peg

23. Phenylpyruvate:Oxygen Oxidoreductase (Hydroxylating, Decarboxylating) (PPOR), EC 1.13.11.27
   O2 + keto-phenylpyruvate -> 2-Hydroxyphenylacetate + CO2  (cytosol)
   Genes: EC12741_RS05595 or EC12741_RS05595

24. L-arogenate:2-oxoglutarate aminotransferase (LARGNAT), EC 2.6.1.57
   L-Arogenate + Oxaloacetate <-> L-aspartate + Prephenate  (cytosol)
   Genes: 869669.4.2419_20.peg or 869669.4.4165_16.peg or 869669.4.4618_21.peg or 869669.4.5115_21.peg or 869669.4.856_21.peg

25. prephenate dehydratase (PPNDH), EC 4.2.1.51
   H+ + Prephenate -> CO2 + H2O + keto-phenylpyruvate  (cytosol)
   Genes: 869669.4.4346_10_13.peg

26. L-quinate:NADP+ 3-oxidoreductase (QUI3OR)
   NADP+ + Quinate <-> 3-Dehydroquinate + H+ + NADPH  (cytosol)
   Genes: WP_000383469.1

27. Quinate:NAD+ 5-oxidoreductase (QUI5OR)
   NAD+ + Quinate <-> 3-Dehydroquinate + H+ + NADH  (cytosol)
   Genes: WP_000383469.1

28. Melilotate 3-monooxygenase (MELTOX), EC 1.14.13.4
   H+ + Melilotate + NADH + O2 -> 3-(2,3-Dihydroxyphenyl)propanoate + H2O + NAD+  (cytosol)
   Genes: EC12741_RS19490

29. Phenylacetate Coenzyme A Ligase (PACCOAL), EC 6.2.1.30
   ATP + CoA + phenylacetate -> AMP + phenylacetyl-CoA(4-) + Diphosphate  (cytosol)

30. predicted multicomponent oxygenase/reductase subunit for phenylacetic acid degradation (PHACOAO), EC 1.14.13.149
   H2O + O2 + phenylacetyl-CoA(4-) -> cis-dihydrodiol derivative of phenylacetyl-CoA  (cytosol)

31. Beta-ketoadipyl-CoA thiolase (KACOAT2), EC 2.3.1.16
   CoA + cis-dihydrodiol derivative of phenylacetyl-CoA + H2O -> Acetyl-CoA + 3-hydroxyadipyl-CoA  (cytosol)

32. L-Phenylalanine Carboxy-Lyase (PHYCBOXL), EC 4.1.1.28, 4.1.1.53
   H+ + L-phenylalanine -> CO2 + 2-phenylethanamine  (cytosol)
   Genes: EC12741_RS07565 or WP_001005599.1

33. Phenylpropanoate Dioxygenase (PPPNDO), EC 1.14.12.19
   H+ + NADH + O2 + Phenylpropanoate -> cis-3-(3-carboxyethyl)-3,5-cyclohexadiene-1,2-diol + NAD+  (cytosol)
   Genes: EC12741_RS18310 or EC12741_RS18315 or (EC12741_RS18320 and EC12741_RS18330)

34. 2,3-dihydroxyphenylpropionate dehydrogenase (DHPPD), EC 1.3.1.87
   cis-3-(3-carboxyethyl)-3,5-cyclohexadiene-1,2-diol + NAD+ -> 3-(2,3-Dihydroxyphenyl)propanoate + H+ + NADH  (cytosol)
   Genes: EC12741_RS18325

Genes: EC12741_RS19490, 869669.4.4346_10_13.peg, 869669.4.4347_10_23.peg, 869669.4.2020_9.peg, EC12741_RS18310, EC12741_RS18315, EC12741_RS13725, EC12741_RS06315, EC12741_RS03600, EC12741_RS18325, EC12741_RS19485, WP_000057129.1, EC12741_RS10715, WP_000439850.1, EC12741_RS13670, EC12741_RS19480, WP_001013506.1, EC12741_RS19465, EC12741_RS12120, WP_001364310.1, 869669.4.2419_20.peg, 869669.4.4165_16.peg, 869669.4.4618_21.peg, 869669.4.5115_21.peg, 869669.4.856_21.peg, EC12741_RS19475, WP_000160738.1, EC12741_RS07565, WP_001005599.1, EC12741_RS05595, EC12741_RS18320, EC12741_RS18330, 869669.4.5095.peg, WP_000383469.1, EC12741_RS11150, EC12741_RS13665, WP_000432881.1, 869669.4.3388_1.peg